Terpenoid backbone biosynthesis in Bacillus vallismortis
Subsystem of 72361.9 (emmamglass/ProbioticsAndWomensHealth), a genome-scale metabolic model of Bacillus vallismortis. It holds 13 reactions and 14 genes.
The model file names no subsystems; reactions are grouped by the subsystem or pathway that their identifiers have in BiGG, VMH, KEGG or MetaCyc, so a group may be only a fragment of its pathway.
The model names genes by KEGG entries, such as bht:DIC78_18910. These are probably homologs, not this organism's own genes.

- 2-C-methyl-D-erythritol2-4-cyclodiphosphate + 2 Reducedferredoxin + 2 H+ <-> 1-Hydroxy-2-methyl-2-butenyl 4-diphosphate + 2 Oxidizedferredoxin + H2O in the cytosol. (E)-4-hydroxy-3-methylbut-2-en-1-yl-diphosphate:oxidized ferredoxin (EC 1.17.7.1), encoded by bht:DIC78_18910 or azz:DEW08_08080.
- NADH + H+ + 1-Hydroxy-2-methyl-2-butenyl 4-diphosphate -> H2O + NAD + DMAPP in the cytosol. (E)-4-hydroxy-3-methylbut-2-en-1-yl diphosphate reductase (EC 1.17.1.2), encoded by mtho:MOTHE_c13140 or bsr:I33_2598.
- DMAPP + Isopentenyldiphosphate -> PPi + H+ + Geranyldiphosphate in the cytosol. (2E,6E)-farnesyl diphosphate synthetase (EC 2.5.1.1), encoded by iho:Igni_1168 or bsy:I653_11660.
- Isopentenyldiphosphate + Geranyldiphosphate -> Farnesyldiphosphate + PPi + H+ in the cytosol. (2E,6E)-farnesyl diphosphate synthase (EC 2.5.1.10), encoded by iho:Igni_1168 or bsy:I653_11660.
- Isopentenyldiphosphate + Farnesyldiphosphate -> Geranylgeranyl diphosphate + PPi + H+ in the cytosol. Trans,Trans-Farnesyl-Diphosphate:Isopentenyl-Diphosphate Farnesyltranstransferase (EC 2.5.1.29), encoded by iho:Igni_1168 or bsy:I653_11660.
- 4 Isopentenyldiphosphate + Farnesyldiphosphate -> all-trans-Heptaprenyl diphosphate + 4 PPi + 4 H+ in the cytosol. Heppp Synthase (EC 2.5.1.30), encoded by bsl:A7A1_2965 or bsr:I33_2334.
- Isopentenyldiphosphate <-> DMAPP in the cytosol. Isopentenylpyrophosphate Isomerase (EC 5.3.3.2), encoded by bss:BSUW23_11230.
- NADPH + H+ + 1-Hydroxy-2-methyl-2-butenyl 4-diphosphate -> H2O + NADP + Isopentenyldiphosphate in the cytosol. (E)-4-hydroxy-3-methylbut-2-en-1-yl diphosphate reductase (EC 1.17.1.2), encoded by mtho:MOTHE_c13140 or bsr:I33_2598.
- trans,trans,cis-Geranylgeranyl diphosphate + 7 Isopentenyldiphosphate -> Bactoprenyl diphosphate + 7 PPi + 7 H+ in the cytosol. Di-Trans,Poly-Cis-Decaprenyl-Diphosphate:Isopentenyl-Diphosphate (EC 2.5.1.31), encoded by bst:GYO_2008.
- 4--cytidine5-diphospho-2-C-methyl-D-erythritol + ATP <-> 2-phospho-4--cytidine5-diphospho-2-C-methyl-D-erythritol + ADP + H+ in the cytosol. Cdp-Me Kinase (EC 2.7.1.148), encoded by bss:BSUW23_00235.
- 2-C-methyl-D-erythritol4-phosphate + NADP <-> NADPH + H+ + 1-deoxy-D-xylulose5-phosphate in the cytosol. 1-Deoxy-D-xylulose-5-phosphate isomeroreductase (EC 1.1.1.267), encoded by bst:GYO_2010.
- Protein C-terminal S-farnesyl-L-cysteine + S-Adenosyl-L-methionine <-> Protein C-terminal S-farnesyl-L-cysteine methyl ester + S-Adenosyl-homocysteine in the cytosol. Protein-S Isoprenylcysteine O-Methyltransferase (EC 2.1.1.100), encoded by xom:XOO0023.
- CMP + 2-C-methyl-D-erythritol2-4-cyclodiphosphate -> 2-phospho-4--cytidine5-diphospho-2-C-methyl-D-erythritol in the cytosol. 2-C-methyl-D-erythritol 2,4-cyclodiphosphate synthase (EC 4.6.1.12), encoded by bsu:BSU00910.

Genes: bht:DIC78_18910, azz:DEW08_08080, bss:BSUW23_00235, iho:Igni_1168, bsy:I653_11660, bst:GYO_2008, bsl:A7A1_2965, bsr:I33_2334, bst:GYO_2010, mtho:MOTHE_c13140, bsr:I33_2598, xom:XOO0023, bsu:BSU00910, bss:BSUW23_11230